1349.244 (emmamglass/PATHGENN): Nitrogen metabolism
Organism: Streptococcus uberis
3 reactions and 8 genes.
The model file names no subsystems; reactions are grouped by the subsystem or pathway that their identifiers have in BiGG, VMH, KEGG or MetaCyc, so a group may be only a fragment of its pathway.
The model names genes by KEGG entries, such as sub:SUB0734. These are probably homologs, not this organism's own genes.

1. ATP:carbamate phosphotransferase, EC 2.7.2.2
   Carbamate + ATP <=> ADP + Carbamoylphosphate  (cytosol)
   Genes: haxi:HAALTHF_04080n or sub:SUB0734 or sub:SUB1324 or sub:SUB0735

2. ethylnitronate:oxygen 2-oxidoreductase (nitrite-forming), EC 1.13.12.16
   Ethylnitronate + O2 + H+ + FMNH2 <=> Nitrite + H2O + FMN + Acetaldehyde  (cytosol)
   Genes: abut:Ami103574_14870

3. ammonium-hydroxide:NADP+ oxidoreductase, EC 1.7.1.4
   3 NADH + 4 H+ + Nitrite => NH4OH + H2O + 3 NAD  (cytosol)
   Genes: cia:BEN51_09555 or ccb:Clocel_3480 or esh:C1N69_12800

Genes: haxi:HAALTHF_04080n, sub:SUB0734, sub:SUB1324, sub:SUB0735, abut:Ami103574_14870, cia:BEN51_09555, ccb:Clocel_3480, esh:C1N69_12800